De Novo Triacylglycerol Biosynthesis TG(10:0/i-15:0/i-13:0) (SMP0032167, PW033066)

Organism: Homo sapiens
Category: Metabolic

Reactions and transport
1. NADH + Dihydroxyacetone phosphate + Hydrogen Ion => NAD + Glycerol 3-phosphate; catalyst: Glycerol-3-phosphate dehydrogenase [NAD(+)], cytoplasmic (GPD1)
2. Decanoyl-CoA + Glycerol 3-phosphate => Coenzyme A + LPA(10:0/0:0); catalyst: Glycerol-3-phosphate acyltransferase 1, mitochondrial (GPAM)
3. Isopentadecanoyl-CoA + LPA(10:0/0:0) => Coenzyme A + PA(10:0/i-15:0); catalyst: 1-acyl-sn-glycerol-3-phosphate acyltransferase alpha (AGPAT1)
4. Water + PA(10:0/i-15:0) => DG(10:0/i-15:0/0:0) + Phosphate; catalyst: Phosphatidate phosphatase LPIN1 (LPIN1)
5. DG(10:0/i-15:0/0:0) + Isotridecanoyl-CoA => Coenzyme A + TG(10:0/i-15:0/i-13:0); catalyst: Diacylglycerol O-acyltransferase 1 (DGAT1)

Linked pathways
Glycolysis via Dihydroxyacetone phosphate

Proteins
Glycerol-3-phosphate acyltransferase 1, mitochondrial (GPAM, Q9HCL2); Glycerol-3-phosphate dehydrogenase [NAD(+)], cytoplasmic (GPD1, P21695); 1-acyl-sn-glycerol-3-phosphate acyltransferase alpha (AGPAT1, Q99943); Diacylglycerol O-acyltransferase 1 (DGAT1, O75907); Phosphatidate phosphatase LPIN1 (LPIN1, Q14693)

Metabolites
Coenzyme A; DG(10:0/i-15:0/0:0); Decanoyl-CoA; Dihydroxyacetone phosphate; Glycerol 3-phosphate; Hydrogen Ion; Isopentadecanoyl-CoA; Isotridecanoyl-CoA; LPA(10:0/0:0); NAD; NADH; PA(10:0/i-15:0); Phosphate; TG(10:0/i-15:0/i-13:0); Water

Description
A triglyceride (TG, triacylglycerol, TAG, or triacylglyceride) is an ester derived from glycerol and three fatty acids. Triglycerides are the main constituents of body fat in humans and other animals, as well as vegetable fat. They are also present in the blood to enable the bidirectional transference of adipose fat and blood glucose from the liver, and are a major component of human skin oils. (Wikipedia) De novo biosynthesis of triglycerides is also known as the phosphatidic acid pathway, and it is mainly associated with the liver and adipose tissue. All membrane-localized enzymes are coloured dark green in the image. First, dihydroxyacetone phosphate (or glycerone phosphate) from glycolysis is used by the cytosolic enzyme glycerol-3-phosphate dehydrogenase [NAD(+)] to synthesize sn-glycerol 3-phosphate. Second, the mitochondrial outer membrane enzyme glycerol-3-phosphate acyltransferase esterifies an acyl-group to the sn-1 position of sn-glycerol 3-phosphate to form 1-acyl-sn-glycerol 3-phosphate (lysophosphatidic acid or LPA). The next three steps are localized to the endoplasmic reticulum membrane. The enzyme 1-acyl-sn-glycerol-3-phosphate acyltransferase converts LPA into phosphatidic acid (1,2-diacyl-sn-glycerol 3-phosphate) by esterifying an acyl-group to the sn-2 position of the glycerol backbone. Next, magnesium-dependent phosphatidate phosphatase catalyzes the conversion of phosphatidic acid into diacylglycerol. Last, the enzyme diacylglycerol O-acyltransferase synthesizes triacylglycerol from diacylglycerol and a fatty acyl-CoA.

References
PMID 18238778, PMID 21873652, PMID 16214399, PMID 8944226, PMID 24549054, PMID 7772607, PMID 14702039, PMID 17974005